One subsystem of Nostoc-punctiforme (paromita98/RECONSTRUCTION-OF-GENOME-SCALE-METABOLIC-MODEL), a genome-scale metabolic model of Nostoc punctiforme: 3 reactions.

1. Cytidine aminohydrolase, EC 3.5.4.5, 3.5.4.14
   H2O + H+ + Cytidine => NH3 + Uridine  (cytosol)

2. Deoxycytidine aminohydrolase, EC 3.5.4.5, 3.5.4.14
   H2O + H+ + Deoxycytidine => NH3 + Deoxyuridine  (cytosol)

3. 5'-deoxy-5-fluorocytidine aminohydrolase, EC 3.5.4.5, 3.5.4.14
   H2O + H+ + 5'-Deoxy-5-fluorocytidine => NH3 + Doxifluridine  (cytosol)

Subsystem: pyrimidine ribonucleosides degradation